One subsystem of agita_genomic (mishakula-group/Dechloromonas_agitata_GSM), a genome-scale metabolic model of an organism or community that the file does not name: 25 reactions and 1 gene.

1. Phosphatidylcholine 2-acylhydrolase, EC 3.1.1.4
   H2O-c0 + Lecithin-c0 <=> H+-c0 + Carboxylic acid-c0 + 2-Lysolecithin  (cytosol)
   Genes: NZ_KI912532_1_2505450_2504419
   KEGG R01313, R01315; MetaNetX MNXR106918

2. Plasmenylethanolamine 2-acylhydrolase, EC 3.1.1.4
   H2O-c0 + Plasmenylethanolamine <=> H+-c0 + Carboxylic acid-c0 + 1-Alkenylglycerophosphoethanolamine  (cytosol)
   Genes: NZ_KI912532_1_2505450_2504419
   KEGG R07379; MetaNetX MNXR111036

3. Plasmanylcholine 2-acylhydrolase, EC 3.1.1.4
   H2O-c0 + 1-Radyl-2-acyl-sn-glycero-3-phosphocholine <=> H+-c0 + Carboxylic acid-c0 + 1-Alkyl-sn-glycero-3-phosphocholine-c0  (cytosol)
   Genes: NZ_KI912532_1_2505450_2504419
   MetaNetX MNXR111044

4. Plasmenylcholine 2-acylhydrolase, EC 3.1.1.4
   H2O-c0 + Plasmenylcholine <=> H+-c0 + Carboxylic acid-c0 + 1-Alkenylglycerophosphocholine  (cytosol)
   Genes: NZ_KI912532_1_2505450_2504419
   KEGG R03107; MetaNetX MNXR107951

5. Plasmenylcholine 2-acylhydrolase, EC 3.1.1.4
   H2O-c0 + Plasmenylcholine <=> H+-c0 + Alkanate + 1-Alkenylglycerophosphocholine  (cytosol)
   Genes: NZ_KI912532_1_2505450_2504419
   KEGG R03107; MetaNetX MNXR107951

6. Phospholipase A2 (phosphatidate, n-C12:0) (periplasm), EC 3.1.1.4
   H2O-c0 + 1,2-didodecanoyl-sn-glycerol 3-phosphate-c0 => 2 H+-c0 + ddca + 1-dodecanoyl-sn-glycerol 3-phosphate-c0  (cytosol)
   Genes: NZ_KI912532_1_2505450_2504419

7. Phospholipase A2 (phosphatidate, n-C14:0) (periplasm), EC 3.1.1.4
   H2O-c0 + 1,2-ditetradecanoyl-sn-glycerol 3-phosphate-c0 => 2 H+-c0 + Myristic acid + 1-tetradecanoyl-sn-glycerol 3-phosphate-c0  (cytosol)
   Genes: NZ_KI912532_1_2505450_2504419

8. Phospholipase A2 (phosphatidate, n-C14:1) (periplasm), EC 3.1.1.4
   H2O-c0 + 1,2-ditetradec-7-enoyl-sn-glycerol 3-phosphate-c0 => H+-c0 + tetradecenoate + 1-tetradec-7-enoyl-sn-glycerol 3-phosphate-c0  (cytosol)
   Genes: NZ_KI912532_1_2505450_2504419

9. Phospholipase A2 (phosphatidate, n-C16:0) (periplasm), EC 3.1.1.4
   H2O-c0 + 1,2-dihexadecanoyl-sn-glycerol 3-phosphate-c0 => H+-c0 + Palmitate-c0 + 1-hexadecanoyl-sn-glycerol 3-phosphate-c0  (cytosol)
   Genes: NZ_KI912532_1_2505450_2504419

10. Phospholipase A2 (phosphatidate, n-C16:1) (periplasm), EC 3.1.1.4
   H2O-c0 + 1,2-dihexadec-9-enoyl-sn-glycerol 3-phosphate-c0 => H+-c0 + hexadecenoate + 1-hexadec-9-enoyl-sn-glycerol 3-phosphate-c0  (cytosol)
   Genes: NZ_KI912532_1_2505450_2504419

11. Phospholipase A2 (phosphatidate, n-C18:0) (periplasm), EC 3.1.1.4
   H2O-c0 + 1,2-dioctadecanoyl-sn-glycerol 3-phosphate-c0 => 2 H+-c0 + ocdca-c0 + 1-octadecanoyl-sn-glycerol 3-phosphate-c0  (cytosol)
   Genes: NZ_KI912532_1_2505450_2504419

12. Phospholipase A2 (phosphatidate, n-C18:1) (periplasm), EC 3.1.1.4
   H2O-c0 + 1,2-dioctadec-11-enoyl-sn-glycerol 3-phosphate-c0 => H+-c0 + octadecenoate + 1-octadec-11-enoyl-sn-glycerol 3-phosphate-c0  (cytosol)
   Genes: NZ_KI912532_1_2505450_2504419

13. Phospholipase A2 (phosphatidylethanolamine, n-C12:0) (periplasm), EC 3.1.1.4
   H2O-c0 + phosphatidylethanolamine didodecanoyl => H+-c0 + ddca + 1-Acyl-sn-glycero-3-phosphoethanolamine dodecanoyl  (cytosol)
   Genes: NZ_KI912532_1_2505450_2504419

14. Phospholipase A2 (phosphatidylethanolamine, n-C14:0) (periplasm), EC 3.1.1.4
   H2O-c0 + phosphatidylethanolamine ditetradecanoyl => H+-c0 + Myristic acid + 1-Acyl-sn-glycero-3-phosphoethanolamine tetradecanoyl  (cytosol)
   Genes: NZ_KI912532_1_2505450_2504419

15. Phospholipase A2 (phosphatidylethanolamine, n-C14:1) (periplasm), EC 3.1.1.4
   H2O-c0 + phosphatidylethanolamine ditetradec-7-enoyl => H+-c0 + tetradecenoate + 1-Acyl-sn-glycero-3-phosphoethanolamine tetradec-7-enoyl  (cytosol)
   Genes: NZ_KI912532_1_2505450_2504419

16. Phospholipase A2 (phosphatidylethanolamine, n-C16:0) (periplasm), EC 3.1.1.4
   H2O-c0 + phosphatidylethanolamine dihexadecanoyl-c0 => H+-c0 + Palmitate-c0 + 1-Acyl-sn-glycero-3-phosphoethanolamine hexadecanoyl  (cytosol)
   Genes: NZ_KI912532_1_2505450_2504419

17. Phospholipase A2 (phosphatidylethanolamine, n-C16:1) (periplasm), EC 3.1.1.4
   H2O-c0 + phosphatidylethanolamine dihexadec-9enoyl => H+-c0 + hexadecenoate + 1-Acyl-sn-glycero-3-phosphoethanolamine hexadec-9-enoyl  (cytosol)
   Genes: NZ_KI912532_1_2505450_2504419

18. Phospholipase A2 (phosphatidylethanolamine, n-C18:1) (periplasm), EC 3.1.1.4
   H2O-c0 + phosphatidylethanolamine dioctadec-11-enoyl => H+-c0 + octadecenoate + L-2-Lysophosphatidylethanolamine  (cytosol)
   Genes: NZ_KI912532_1_2505450_2504419

19. Phospholipase A2 (phosphatidylglycerol, n-C12:0) (periplasm), EC 3.1.1.4
   H2O-c0 + Phosphatidylglycerol didodecanoyl => H+-c0 + ddca + 1-Acyl-sn-glycero-3-phosphoglycerol dodecanoyl  (cytosol)
   Genes: NZ_KI912532_1_2505450_2504419

20. Phospholipase A2 (phosphatidylglycerol, n-C14:0) (periplasm), EC 3.1.1.4
   H2O-c0 + Phosphatidylglycerol ditetradecanoyl => H+-c0 + Myristic acid + 1-Acyl-sn-glycero-3-phosphoglycerol tetradecanoyl  (cytosol)
   Genes: NZ_KI912532_1_2505450_2504419

21. Phospholipase A2 (phosphatidylglycerol, n-C14:1) (periplasm), EC 3.1.1.4
   H2O-c0 + Phosphatidylglycerol ditetradec-7-enoyl => H+-c0 + tetradecenoate + 1-Acyl-sn-glycero-3-phosphoglycerol tetradec-7-enoyl  (cytosol)
   Genes: NZ_KI912532_1_2505450_2504419

22. Phospholipase A2 (phosphatidylglycerol, n-C16:0) (periplasm), EC 3.1.1.4
   H2O-c0 + Phosphatidylglycerol dihexadecanoyl-c0 => H+-c0 + Palmitate-c0 + 1-Acyl-sn-glycero-3-phosphoglycerol hexadecanoyl  (cytosol)
   Genes: NZ_KI912532_1_2505450_2504419

23. Phospholipase A2 (phosphatidylglycerol, n-C16:1) (periplasm), EC 3.1.1.4
   H2O-c0 + Phosphatidylglycerol dihexadec-9-enoyl-c0 => H+-c0 + hexadecenoate + 1-Acyl-sn-glycero-3-phosphoglycerol hexadec-9-enoyl  (cytosol)
   Genes: NZ_KI912532_1_2505450_2504419

24. Phospholipase A2 (phosphatidylglycerol, n-C18:0) (periplasm), EC 3.1.1.4
   H2O-c0 + Phosphatidylglycerol dioctadecanoyl-c0 => H+-c0 + ocdca-c0 + 1-Acyl-sn-glycero-3-phosphoglycerol octadecanoyl  (cytosol)
   Genes: NZ_KI912532_1_2505450_2504419

25. Phospholipase A2 (phosphatidylglycerol, n-C18:1) (periplasm), EC 3.1.1.4
   H2O-c0 + Phosphatidylglycerol dioctadec-11-enoyl => H+-c0 + octadecenoate + 1-Acyl-sn-glycero-3-phosphoglycerol octadec-11-enoyl  (cytosol)
   Genes: NZ_KI912532_1_2505450_2504419

Subsystem: di-homo-gamma-linolenate metabolites biosynthesis